Atrazine degradation - Rhizobium leguminosarum bv. trifolii WSM2304
KEGG pathway rlt00791
Organism: Rhizobium leguminosarum bv. trifolii WSM2304 (Prokaryotes > Bacteria > Alphaproteobacteria > Rhizobium)
The steps and any description are KEGG's general ones. This genome's genes are matched to them by orthology.
Only part of this genome's gene assignments is listed here.
Class: Metabolism > Xenobiotics biodegradation and metabolism

## Reactions
* Urea => CO2. Urea + H2O <=> CO2 + 2 Ammonia (R00131, EC 3.5.1.5). Catalysed by urease subunit alpha: Rleg2_3051; urease subunit beta: Rleg2_3054; urease subunit gamma: Rleg2_3056.
* Urea => Urea-1-carboxylate. ATP + Urea + HCO3- <=> ADP + Orthophosphate + Urea-1-carboxylate (R00774, EC 6.3.4.6). Catalysed by urea/guanidine carboxylase: Rleg2_6517.
* Urea-1-carboxylate => CO2. Urea-1-carboxylate + H2O <=> 2 CO2 + 2 Ammonia (R00005, EC 3.5.1.54). Catalysed by allophanate hydrolase: Rleg2_6516.
* Urea => HCO3-. Urea + 2 H2O <=> HCO3- + 2 Ammonia (R13420, EC 3.5.1.5). Catalysed by urease subunit alpha: Rleg2_3051; urease subunit beta: Rleg2_3054; urease subunit gamma: Rleg2_3056.
* Hydroxyatrazine => N-Isopropylammelide. Hydroxyatrazine + H2O <=> N-Isopropylammelide + Ethylamine (R05559, EC 3.5.4.43). Catalysed by hydroxydechloroatrazine ethylaminohydrolase: Rleg2_4464.
* Biuret => Urea-1-carboxylate. Biuret + H2O <=> Urea-1-carboxylate + Ammonia (R05563, EC 3.5.1.84). Catalysed by biuret amidohydrolase: Rleg2_4478, Rleg2_4480.
* 2-Chloro-4-hydroxy-6-amino-1,3,5-triazine => Ammelide. 2-Chloro-4-hydroxy-6-amino-1,3,5-triazine + H2O <=> Ammelide + Hydrochloric acid (R06966, EC 3.5.4.43). Catalysed by hydroxydechloroatrazine ethylaminohydrolase: Rleg2_4464.
* ATP + Guanidine + HCO3- <=> ADP + Orthophosphate + Carboxyguanidine (R13626, EC 6.3.4.26). Catalysed by urea/guanidine carboxylase: Rleg2_6517.
